One subsystem of 208224.0 (lanl/friendlyNets), a genome-scale metabolic model of Enterobacter kobei: 7 reactions and 6 genes.
The model file names no subsystems; reactions are grouped by the subsystem or pathway that their identifiers have in BiGG, VMH, KEGG or MetaCyc, so a group may be only a fragment of its pathway.

reaction | equation | compartment | EC | gene rule | PMID
(2S,3S)-3-hydroxy-2-methylbutanoyl-CoA:NAD+ oxidoreductase | 2-methyl-3-hydroxy-butyryl-CoA + NAD <=> 2-Methylacetoacetyl-CoA + NADH + H+ | cytosol | 1.1.1.178, 1.1.1.35 | WP_038421322.1 or WP_023337570.1 | -
acetyl-CoA:propanoyl-CoA 2-C-acetyltransferase | Acetyl-CoA + Propionyl-CoA <=> CoA + 2-Methylacetoacetyl-CoA | cytosol | 2.3.1.16, 2.3.1.9 | WP_008501515.1 or WP_014883499.1 or WP_023337571.1 | -
L-Isoleucine:2-oxoglutarate aminotransferase | L-Isoleucine + 2-Oxoglutarate <=> 3MOP + L-Glutamate | cytosol | 2.6.1.42 | ilvE | -
L-Valine:2-oxoglutarate aminotransferase | 2-Oxoglutarate + L-Valine <=> L-Glutamate + 3-Methyl-2-oxobutanoate | cytosol | 2.6.1.42, 2.6.1.6 | ilvE | -
L-Leucine:2-oxoglutarate aminotransferase | 2-Oxoglutarate + L-Leucine <=> 4MOP + L-Glutamate | cytosol | 2.6.1.42, 2.6.1.6, 2.6.1.67 | ilvE | -
(S)-3-Hydroxyisobutyryl-CoA hydro-lyase | Methacrylyl-CoA + H2O <=> (S)-3-Hydroxyisobutyryl-CoA | cytosol | 4.2.1.17 | WP_038421322.1 or WP_023337570.1 | -
(2S,3S)-3-Hydroxy-2-methylbutanoyl-CoA hydro-liase | 2-methyl-3-hydroxy-butyryl-CoA <=> Tiglyl-CoA + H2O | cytosol | 4.2.1.17 | WP_038421322.1 or WP_023337570.1 | -

Genes: WP_038421322.1, WP_023337570.1, ilvE, WP_008501515.1, WP_014883499.1, WP_023337571.1

Subsystem: Valine, leucine and isoleucine degradation